One subsystem of 397 (emmaatlls/git_repository_emma), a genome-scale metabolic model of an organism or community that the file does not name: 4 reactions and 8 genes.
The model file names no subsystems; reactions are grouped by the subsystem or pathway that their identifiers have in BiGG, VMH, KEGG or MetaCyc, so a group may be only a fragment of its pathway.

1. Betaine-aldehyde dehydrogenase, EC 1.2.1.8
   Betaine aldehyde + H2O + NAD+ => Glycine betaine + 2 H+ + NADH  (cytosol)
   Genes: NHOLFE_01231 or NHOLFE_02140 or NHOLFE_03770

2. L-cysteine, EC 4.2.1.22, 4.4.1.1
   Hydrogen sulfide + L-Serine <=> L-Cysteine + H2O  (cytosol)
   Genes: NHOLFE_05261

3. DABAAT, EC 2.6.1.76
   L-2,4-Diaminobutanoate + 2-Oxoglutarate + H+ => L-Aspartate 4-semialdehyde + L-Glutamate  (cytosol)
   Genes: NHOLFE_03808

4. 2-Oxobutanoate dehydrogenase, cytosolic
   2-Oxobutanoate + CoA + NAD+ => CO2 + NADH + Propanoyl-CoA  (cytosol)
   Genes: NHOLFE_05994 and NHOLFE_05995 and NHOLFE_05996

Genes: NHOLFE_01231, NHOLFE_02140, NHOLFE_03770, NHOLFE_05261, NHOLFE_03808, NHOLFE_05994, NHOLFE_05995, NHOLFE_05996

Subsystem: Glycine, serine and threonine metabolism